Cardiolipin Biosynthesis CL(12:0/15:0/18:2(9Z,11Z)/25:0) (SMP0190388)

Organism: Homo sapiens
Category: Metabolite Pathway / Metabolic

Summary:
Cardiolipin (CL) is an important component of the inner mitochondrial membrane where it constitutes about 20% of the total lipid composition. It is essential for the optimal function of numerous enzymes that are involved in mitochondrial energy metabolism (Wikipedia). Cardiolipin biosynthesis occurs mainly in the mitochondria, but there also exists an alternative synthesis route for CDP-diacylglycerol that takes place in the endoplasmic reticulum. This second route may supplement this pathway. All membrane-localized enzymes are coloured dark green in the image. First, dihydroxyacetone phosphate (or glycerone phosphate) from glycolysis is used by the cytosolic enzyme glycerol-3-phosphate dehydrogenase [NAD(+)] to synthesize sn-glycerol 3-phosphate. Second, the mitochondrial outer membrane enzyme glycerol-3-phosphate acyltransferase esterifies an acyl-group to the sn-1 position of sn-glycerol 3-phosphate to form 1-acyl-sn-glycerol 3-phosphate (lysophosphatidic acid or LPA). Third, the enzyme 1-acyl-sn-glycerol-3-phosphate acyltransferase converts LPA into phosphatidic acid (PA or 1,2-diacyl-sn-glycerol 3-phosphate) by esterifying an acyl-group to the sn-2 position of the glycerol backbone. PA is then transferred to the inner mitochondrial membrane to continue cardiolipin synthesis. Fourth, magnesium-dependent phosphatidate cytidylyltransferase catalyzes the conversion of PA into CDP-diacylglycerol. Fifth, CDP-diacylglycerol--glycerol-3-phosphate 3-phosphatidyltransferase synthesizes phosphatidylglycerophosphate (PGP). Sixth, phosphatidylglycerophosphatase and protein-tyrosine phosphatase dephosphorylates PGP to form phosphatidylglycerol (PG). Last, cardiolipin synthase catalyzes the synthesis of cardiolipin by transferring a phosphatidyl group from a second CDP-diacylglycerol to PG. It requires a divalent metal cation cofactor.

References:
PMID 16678169, PMID 21173190, PMID 22409430, PMID 16460752, PMID 24549054, PMID 7772607, PMID 14702039, PMID 17974005